A KEGG organism pathway
Organism: Curtobacterium flaccumfaciens AGQB46 (Prokaryotes > Bacteria > Actinomycetota > Curtobacterium)
The steps and any description are KEGG's general ones. This genome's genes are matched to them by orthology.
Only part of this genome's gene assignments is listed here.

Reaction sequence 1:
1) D-Fructose 6-phosphate => D-Glucosamine 6-phosphate. L-Glutamine + D-Fructose 6-phosphate <=> L-Glutamate + D-Glucosamine 6-phosphate (R00768, EC 2.6.1.16). Catalysed by glutamine---fructose-6-phosphate transaminase (isomerizing): glmS (OE229_01320), glmS (OE229_13050).
2) D-Glucosamine 6-phosphate => alpha-D-Glucosamine 1-phosphate. alpha-D-Glucosamine 1-phosphate <=> D-Glucosamine 6-phosphate (R02060, EC 5.4.2.10). Catalysed by phosphoglucosamine mutase: glmM (OE229_01335).
3) alpha-D-Glucosamine 1-phosphate => N-Acetyl-alpha-D-glucosamine 1-phosphate. Acetyl-CoA + alpha-D-Glucosamine 1-phosphate <=> CoA + N-Acetyl-alpha-D-glucosamine 1-phosphate (R05332, EC 2.3.1.157). Catalysed by bifunctional UDP-N-acetylglucosamine pyrophosphorylase / glucosamine-1-phosphate N-acetyltransferase: glmU (OE229_06625).
4) N-Acetyl-alpha-D-glucosamine 1-phosphate => UDP-N-acetyl-alpha-D-glucosamine. UTP + N-Acetyl-alpha-D-glucosamine 1-phosphate <=> Diphosphate + UDP-N-acetyl-alpha-D-glucosamine (R00416, EC 2.7.7.23). Catalysed by bifunctional UDP-N-acetylglucosamine pyrophosphorylase / glucosamine-1-phosphate N-acetyltransferase: glmU.

Reaction sequence 2:
1) alpha-D-Glucose => alpha-D-Glucose 6-phosphate. ATP + alpha-D-Glucose <=> ADP + alpha-D-Glucose 6-phosphate (R01786, EC 2.7.1.2). Catalysed by glucokinase: OE229_02080, OE229_04020.
2) alpha-D-Glucose 6-phosphate => D-Glucose 1-phosphate. D-Glucose 1-phosphate <=> alpha-D-Glucose 6-phosphate (R00959, EC 5.4.2.2). Catalysed by phosphoglucomutase: pgm (OE229_06135).
3) D-Glucose 1-phosphate => UDP-glucose. UTP + D-Glucose 1-phosphate <=> Diphosphate + UDP-glucose (R00289, EC 2.7.7.9). Catalysed by UTP--glucose-1-phosphate uridylyltransferase: galU (OE229_00155).

Reaction sequence 3 (genes listed for only part of it):
1) D-Glucose 1-phosphate => dTDP-glucose. dTTP + D-Glucose 1-phosphate <=> Diphosphate + dTDP-glucose (R02328, EC 2.7.7.24). Catalysed by glucose-1-phosphate thymidylyltransferase: rfbA (OE229_13940).
2) dTDP-glucose => dTDP-4-oxo-6-deoxy-D-glucose. dTDP-glucose <=> dTDP-4-oxo-6-deoxy-D-glucose + H2O (R06513, EC 4.2.1.46). Catalysed by dTDP-glucose 4,6-dehydratase: rfbB (OE229_13965).
3) dTDP-4-oxo-6-deoxy-D-glucose => dTDP-4-dehydro-beta-L-rhamnose. Reaction R06514.
4) dTDP-4-dehydro-beta-L-rhamnose => dTDP-L-rhamnose. dTDP-L-rhamnose + NADP+ <=> dTDP-4-dehydro-beta-L-rhamnose + NADPH + H+ (R02777, EC 1.1.1.133). Catalysed by dTDP-4-dehydrorhamnose reductase: rfbD (OE229_13970).

Reaction sequence 4:
1) alpha-D-Galactose => alpha-D-Galactose 1-phosphate. ATP + alpha-D-Galactose <=> ADP + alpha-D-Galactose 1-phosphate (R01092, EC 2.7.1.6). Catalysed by galactokinase: galK (OE229_00800).
2) alpha-D-Galactose 1-phosphate => UDP-alpha-D-galactose. UDP-glucose + alpha-D-Galactose 1-phosphate <=> D-Glucose 1-phosphate + UDP-alpha-D-galactose (R00955, EC 2.7.7.12). Catalysed by UDPglucose--hexose-1-phosphate uridylyltransferase: galT (OE229_00795).

Reaction sequence 5 (genes listed for only part of it):
1) Sedoheptulose 7-phosphate => D-glycero-beta-D-manno-Heptose 7-phosphate. Reaction R05645.
2) D-glycero-beta-D-manno-Heptose 7-phosphate => D-glycero-beta-D-manno-Heptose 1,7-bisphosphate. ATP + D-glycero-beta-D-manno-Heptose 7-phosphate <=> ADP + D-glycero-beta-D-manno-Heptose 1,7-bisphosphate (R05646, EC 2.7.1.167). Catalysed by D-beta-D-heptose 7-phosphate kinase / D-beta-D-heptose 1-phosphate adenosyltransferase: rfaE2 (OE229_11470), OE229_11490.
3) D-glycero-beta-D-manno-Heptose 1,7-bisphosphate => D-glycero-beta-D-manno-Heptose 1-phosphate. D-glycero-beta-D-manno-Heptose 1,7-bisphosphate + H2O <=> D-glycero-beta-D-manno-Heptose 1-phosphate + Orthophosphate (R05647, EC 3.1.3.82). Catalysed by D-glycero-D-manno-heptose 1,7-bisphosphate phosphatase: OE229_11515.
4) D-glycero-beta-D-manno-Heptose 1-phosphate => ADP-D-glycero-beta-D-manno-heptose. ATP + D-glycero-beta-D-manno-Heptose 1-phosphate <=> Diphosphate + ADP-D-glycero-beta-D-manno-heptose (R05644, EC 2.7.7.70). Catalysed by D-beta-D-heptose 7-phosphate kinase / D-beta-D-heptose 1-phosphate adenosyltransferase: rfaE2, OE229_11490.
5) ADP-D-glycero-beta-D-manno-heptose => ADP-L-glycero-beta-D-manno-heptose. Reaction R05176.

Further reactions:
- D-Fructose 6-phosphate <=> D-Mannose 6-phosphate. D-Mannose 6-phosphate <=> D-Fructose 6-phosphate (R00772, EC 5.3.1.8). Catalysed by mannose-6-phosphate isomerase: manA (OE229_13865).
- GDP-mannose => GDP-4-dehydro-6-deoxy-D-mannose. GDP-mannose <=> GDP-4-dehydro-6-deoxy-D-mannose + H2O (R00888, EC 4.2.1.47). Catalysed by GDPmannose 4,6-dehydratase: gmd (OE229_05625).
- D-glycero-alpha-D-manno-Heptose 1,7-bisphosphate => D-glycero-alpha-D-manno-Heptose 1-phosphate. D-glycero-alpha-D-manno-Heptose 1,7-bisphosphate + H2O <=> D-glycero-alpha-D-manno-Heptose 1-phosphate + Orthophosphate (R09771, EC 3.1.3.83). Catalysed by D-glycero-D-manno-heptose 1,7-bisphosphate phosphatase: OE229_11515.
- UDP-N-acetyl-alpha-D-glucosamine <=> UDP-N-acetyl-D-mannosamine (R00420, EC 5.1.3.14). Catalysed by UDP-N-acetylglucosamine 2-epimerase (non-hydrolysing): wecB (OE229_03725).
- UDP-glucose <=> UDP-alpha-D-galactose (R00291, EC 5.1.3.2). Catalysed by UDP-glucose 4-epimerase: galE (OE229_13860).
- alpha-D-Glucose 6-phosphate <=> D-Fructose 6-phosphate (R13199, EC 5.3.1.9). Catalysed by glucose-6-phosphate isomerase: OE229_12095.

The pathway described above: Biosynthesis of nucleotide sugars - Curtobacterium flaccumfaciens AGQB46
KEGG pathway cpoi01250
Class: Pathway map

Modules complete in this genome:
- UDP-Glc biosynthesis, Glc => UDP-Glc (M00549)
- UDP-Gal biosynthesis, Gal => UDP-Gal (M00554)
- dTDP-L-Rha biosynthesis, Glc-1P => dTDP-L-Rha (M00793)
- UDP-GlcNAc biosynthesis, prokaryotes, Fru-6P => UDP-GlcNAc (M00909)
- UDP-MurNAc biosynthesis, Fru-6P => UDP-MurNAc (M00995)
- GDP-Man biosynthesis, Fru-6P => GDP-Man (M01000)
